GCF_001421705 (apachecolab/GEM-Generation-Pipeline): Starch and sucrose metabolism
Organism: an organism or community that the file does not name
8 reactions and 3 genes.
The model file names no subsystems; reactions are grouped by the subsystem or pathway that their identifiers have in BiGG, VMH, KEGG or MetaCyc, so a group may be only a fragment of its pathway.

reaction | equation | compartment | EC | gene rule | PMID
Glycogen synthase  ADPGlc   4 units | 4 ADPglucose → 4 ADP + Glycogen 4 units linear glucan + 4 H+ | cytosol | - | - | -
1 4 alpha glucan branching enzyme  glyg4n   bglyg4n | Glycogen 4 units linear glucan → Branching glycogen 4 units | cytosol | - | WP_055842359.1 | -
Glycogen debranching enzyme  bglyg4n   glyg4n | Branching glycogen 4 units → Glycogen 4 units linear glucan | cytosol | - | WP_055842363.1 | -
Isoamylase | Branching glycogen 4 units + H2O → Maltotetraose | cytosol | - | WP_055842363.1 | -
RXN-12960 | ATP + Maltose ⇌ ADP + H+ + Alpha-maltose 1-phosphate | cytosol | - | - | -
Maltosyltransferase  4 units specific | 2 Alpha-maltose 1-phosphate → Glycogen 4 units linear glucan + 2 Phosphate | cytosol | - | - | -
MNXR86162 | Maltose + Phosphate → H2O + Maltose 6'-phosphate | cytosol | - | WP_236698540.1 | -
Maltose 6  phosphate glucosidase | H2O + Maltose 6'-phosphate ⇌ D-Glucose 6-phosphate + D-Glucose | cytosol | 3.2.1.122 | - | -

Genes: WP_055842359.1, WP_055842363.1, WP_236698540.1